Phenylalanine, tyrosine and tryptophan biosynthesis in Saccharomyces cerevisiae S288C
Subsystem of Model Exported from COBRA Toolbox (hongzhonglu/yeast_GEM_multi_omics_analysis), a genome-scale metabolic model of Saccharomyces cerevisiae S288C. It holds 17 reactions and 13 genes.

1. 2-deoxy-D-arabino-heptulosonate 7-phosphate synthetase (r_0020)
   D-erythrose 4-phosphate + H2O + phosphoenolpyruvate -> 7-phospho-2-dehydro-3-deoxy-D-arabino-heptonic acid + phosphate  (cytoplasm)
   Genes: ARO3 or ARO4

2. 3-dehydroquinate synthase (r_0040)
   7-phospho-2-dehydro-3-deoxy-D-arabino-heptonic acid -> 3-dehydroquinate + phosphate  (cytoplasm)
   Genes: ARO1

3. 3-dehydroquinate dehydratase (r_0039)
   3-dehydroquinate -> 3-dehydroshikimate + H2O  (cytoplasm)
   Genes: ARO1

4. shikimate dehydrogenase (r_0996)
   3-dehydroshikimate + H+ + NADPH -> NADP(+) + shikimate  (cytoplasm)
   Genes: ARO1

5. prephenate dehydrogenase (NADP) (r_0939)
   NADP(+) + prephenate -> 3-(4-hydroxyphenyl)pyruvate + carbon dioxide + NADPH  (cytoplasm)
   Genes: TYR1

6. shikimate kinase (r_0997)
   ATP + shikimate -> 3-phosphoshikimic acid + ADP + H+  (cytoplasm)
   Genes: ARO1

7. 3-phosphoshikimate 1-carboxyvinyltransferase (r_0065)
   3-phosphoshikimic acid + phosphoenolpyruvate -> 5-O-(1-carboxyvinyl)-3-phosphoshikimic acid + phosphate  (cytoplasm)
   Genes: ARO1

8. chorismate synthase (r_0279)
   5-O-(1-carboxyvinyl)-3-phosphoshikimic acid -> chorismate + phosphate  (cytoplasm)
   Genes: ARO2

9. anthranilate synthase (r_0203)
   chorismate + L-glutamine -> anthranilate + H+ + L-glutamate + pyruvate  (cytoplasm)
   Genes: TRP2 and TRP3

10. anthranilate phosphoribosyltransferase (r_0202)
   anthranilate + PRPP -> diphosphate + N-(5-phospho-beta-D-ribosyl)anthranilate  (cytoplasm)
   Genes: TRP4

11. phosphoribosylanthranilate isomerase (r_0913)
   N-(5-phospho-beta-D-ribosyl)anthranilate -> 1-(2-carboxyphenylamino)-1-deoxy-D-ribulose 5-phosphate  (cytoplasm)
   Genes: TRP1

12. indole-3-glycerol-phosphate synthase (r_0566)
   1-(2-carboxyphenylamino)-1-deoxy-D-ribulose 5-phosphate + H+ -> 1-C-(indol-3-yl)glycerol 3-phosphate + carbon dioxide + H2O  (cytoplasm)
   Genes: TRP3

13. tryptophan synthase (indoleglycerol phosphate) (r_1055)
   1-C-(indol-3-yl)glycerol 3-phosphate + L-serine -> glyceraldehyde 3-phosphate + H2O + L-tryptophan  (cytoplasm)
   Genes: TRP5

14. tryptophan transaminase (r_1056)
   2-oxoglutarate + L-tryptophan -> indole-3-pyruvate + L-glutamate  (cytoplasm)
   Genes: ARO8

15. phenylalanine transaminase (r_0851)
   2-oxoglutarate + L-phenylalanine <-> keto-phenylpyruvate + L-glutamate  (cytoplasm)
   Genes: ARO8
   Note: MetaNetX ID curated (PR #220)

16. chorismate mutase (r_0278)
   chorismate -> prephenate  (cytoplasm)
   Genes: ARO7

17. prephenate dehydratase (r_0938)
   H+ + prephenate -> carbon dioxide + H2O + keto-phenylpyruvate  (cytoplasm)
   Genes: PHA2
   Note: MetaNetX ID curated (PR #220)

Genes: ARO3, ARO4, ARO1, TRP4, TRP2, TRP3, ARO7, ARO2, ARO8, TRP1, PHA2, TYR1, TRP5